# Inositol phosphate metabolism - Sulfolobus acidocaldarius N8
KEGG pathway sacn00562
Organism: Sulfolobus acidocaldarius N8 (Prokaryotes > Archaea > Thermoproteota > Sulfolobus)
Projected from a reference pathway through KEGG orthologs, so not all of it need apply to this organism.
Only part of this genome's gene assignments is listed here.
Class: Metabolism > Carbohydrate metabolism

Reactions
1D-myo-Inositol 3-phosphate => myo-Inositol. 1D-myo-Inositol 3-phosphate + H2O <=> myo-Inositol + Orthophosphate (R01187, EC 3.1.3.25). Catalysed by myo-inositol-1(or 4)-monophosphatase: SacN8_04510.
Inositol 1-phosphate => myo-Inositol. Inositol 1-phosphate + H2O <=> myo-Inositol + Orthophosphate (R01185, EC 3.1.3.25). Catalysed by myo-inositol-1(or 4)-monophosphatase: SacN8_04510.
Glycerone phosphate => D-Glyceraldehyde 3-phosphate. D-Glyceraldehyde 3-phosphate <=> Glycerone phosphate (R01015, EC 5.3.1.1). Catalysed by triosephosphate isomerase (TIM): SacN8_00555.
myo-Inositol 4-phosphate => myo-Inositol. myo-Inositol 4-phosphate + H2O <=> myo-Inositol + Orthophosphate (R01186, EC 3.1.3.25). Catalysed by myo-inositol-1(or 4)-monophosphatase: SacN8_04510.
D-Glucose 6-phosphate <=> 1D-myo-Inositol 3-phosphate (R07324, EC 5.5.1.4). Catalysed by myo-inositol-1-phosphate synthase: SacN8_06905, SacN8_11390.
